AGORA2 Escherichia coli KTE180: Vitamin A metabolism
Organism: Escherichia coli KTE180
4 reactions and 16 genes.

- NAD+ + All-trans-Retinol <=> H+ + NADH + All-trans-Retinal in the cytosol. Retinol Dehydrogenase (All-Trans) (EC 1.1.1.1, 1.1.1.105), encoded by WP_000645197.1 or WP_000737377.1 or WKY_RS03820 or WKY_RS17360 or WKY_RS01580 or WKY_RS20470 or WKY_RS22320 or WP_001058819.1 or WKY_RS16410 or WP_001555771.1 or WKY_RS05275 or WP_000234743.1. Rhea 21287; KEGG R02124; MetaNetX MNXR103439.
- All-trans-Retinol <=> 11-cis-retinol in the cytosol. Retinol Isomerase (11-Cis) (EC 5.2.1.7), encoded by WP_001216325.1. MetaNetX MNXR104002.
- Palmitoyl-CoA (n-C16:0CoA) + 11-cis-retinol <=> 11-Cis-Retinyl-Palmitate + CoA in the cytosol. Long-Chain-Alcohol O-Fatty-Acyltransferase (EC 2.3.1.75, 2.3.1.76, 2.3.1.135), encoded by WKY_RS11895 or WP_000086709.1 or WP_000584523.1. KEGG R08381.
- Acyl coenzyme A + All-trans-Retinol <=> Retinyl Ester + CoA + H+ in the cytosol. Acyl-CoA:retinol O-acyltransferase, encoded by WP_000086709.1 or WKY_RS11895 or WP_000584523.1.